One subsystem of bin47.mdl (vicru93/Community-scale-metabolic-modelling-in-AD), a genome-scale metabolic model of an organism or community that the file does not name: 3 reactions and 6 genes.
The model file names no subsystems; reactions are grouped by the subsystem or pathway that their identifiers have in BiGG, VMH, KEGG or MetaCyc, so a group may be only a fragment of its pathway.

1. UDP-N-acetylmuramate:L-alanine ligase (ADP-forming), EC 6.3.2.8
   ATP + L-Alanine + UDP-MurNAc => ADP + Phosphate + H+ + UDP-N-acetylmuramoyl-L-alanine  (cytosol)
   Genes: bin47.fa_assembly.RAST.CDS.2209 and bin47.fa_assembly.RAST.CDS.2209_mRNA

2. UDP-N-acetylmuramoyl-L-alanine:D-glutamate ligase(ADP-forming), EC 6.3.2.9
   ATP + D-Glutamate + UDP-N-acetylmuramoyl-L-alanine => ADP + Phosphate + H+ + UDP-N-acetylmuramoyl-L-alanyl-D-glutamate  (cytosol)
   Genes: bin47.fa_assembly.RAST.CDS.1382_mRNA and bin47.fa_assembly.RAST.CDS.1382

3. glutamate racemase, EC 5.1.1.3
   L-Glutamate <=> D-Glutamate  (cytosol)
   Genes: bin47.fa_assembly.RAST.CDS.1771_mRNA and bin47.fa_assembly.RAST.CDS.1771

Subsystem: D-Glutamine and D-glutamate metabolism